# Cardiolipin Biosynthesis CL(8:0/11:0/16:0/19:0) (SMP0667596)

Organism: Rattus norvegicus
Category: Metabolite Pathway / Metabolic
Propagated by homology from SMP0226674

## Description
Cardiolipin (CL) is an important component of the inner mitochondrial membrane where it constitutes about 20% of the total lipid composition. It is essential for the optimal function of numerous enzymes that are involved in mitochondrial energy metabolism (Wikipedia). Cardiolipin biosynthesis occurs mainly in the mitochondria, but there also exists an alternative synthesis route for CDP-diacylglycerol that takes place in the endoplasmic reticulum. This second route may supplement this pathway. All membrane-localized enzymes are coloured dark green in the image. First, dihydroxyacetone phosphate (or glycerone phosphate) from glycolysis is used by the cytosolic enzyme glycerol-3-phosphate dehydrogenase [NAD(+)] to synthesize sn-glycerol 3-phosphate. Second, the mitochondrial outer membrane enzyme glycerol-3-phosphate acyltransferase esterifies an acyl-group to the sn-1 position of sn-glycerol 3-phosphate to form 1-acyl-sn-glycerol 3-phosphate (lysophosphatidic acid or LPA). Third, the enzyme 1-acyl-sn-glycerol-3-phosphate acyltransferase converts LPA into phosphatidic acid (PA or 1,2-diacyl-sn-glycerol 3-phosphate) by esterifying an acyl-group to the sn-2 position of the glycerol backbone. PA is then transferred to the inner mitochondrial membrane to continue cardiolipin synthesis. Fourth, magnesium-dependent phosphatidate cytidylyltransferase catalyzes the conversion of PA into CDP-diacylglycerol. Fifth, CDP-diacylglycerol--glycerol-3-phosphate 3-phosphatidyltransferase synthesizes phosphatidylglycerophosphate (PGP). Sixth, phosphatidylglycerophosphatase and protein-tyrosine phosphatase dephosphorylates PGP to form phosphatidylglycerol (PG). Last, cardiolipin synthase catalyzes the synthesis of cardiolipin by transferring a phosphatidyl group from a second CDP-diacylglycerol to PG. It requires a divalent metal cation cofactor.

## References
PMID 15057822, PMID 22673903, PMID 15489334, PMID 15632090